Carbon fixation in photosynthetic organisms in Candidatus Kinetoplastibacterium crithidii (ex Angomonas deanei ATCC 30255)
Subsystem of Path2Models BMID000000142455, a genome-scale metabolic model of Candidatus Kinetoplastibacterium crithidii (ex Angomonas deanei ATCC 30255). It holds 15 reactions and 10 genes.
The model assigns no subsystems; reactions are grouped by the KEGG pathway of their KEGG reaction, so a group may be only a fragment of its pathway. Arrows are two-way because the pipeline did not curate directions.

1. D-fructose-1,6-bisphosphate D-glyceraldehyde-3-phosphate-lyase (glycerone-phosphate-forming) (MNXR2184_i), EC 4.1.2.13
   D-fructofuranose 1,6-bisphosphate(4-) <=> D-glyceraldehyde 3-phosphate + glycerone phosphate  (intracellular)
   Genes: CKCE_0740

2. D-glyceraldehyde-3-phosphate:NAD+ oxidoreductase (phosphorylating) (MNXR2549_i), EC 1.2.1.12, 1.2.1.13, 1.2.1.59
   H(+) + NADH(2-) + 3-phosphonato-D-glyceroyl phosphate(4-) <=> D-glyceraldehyde 3-phosphate + NAD(+) + phosphate  (intracellular)
   Genes: CKCE_0737

3. D-glyceraldehyde-3-phosphate aldose-ketose-isomerase (MNXR5115_i), EC 5.3.1.1
   glycerone phosphate <=> D-glyceraldehyde 3-phosphate  (intracellular)
   Genes: CKCE_0110

4. Sedoheptulose-7-phosphate:D-glyceraldehyde-3-phosphate glycolaldehyde transferase (MNXR56324_i), EC 2.2.1.1
   sedoheptulose 7-phosphate(2-) + D-glyceraldehyde 3-phosphate <=> D-xylulose 5-phosphate(2-) + D-ribose 5-phosphate  (intracellular)
   Genes: CKCE_0736

5. D-ribose-5-phosphate aldose-ketose-isomerase (MNXR55894_i), EC 5.3.1.20, 5.3.1.6
   D-ribulose 5-phosphate(2-) <=> D-ribose 5-phosphate  (intracellular)
   Genes: CKCE_0024

6. D-Ribulose-5-phosphate 3-epimerase (MNXR4653_i), EC 5.1.3.1
   D-xylulose 5-phosphate(2-) <=> D-ribulose 5-phosphate(2-)  (intracellular)
   Genes: CKCE_0652

7. D-Fructose 6-phosphate:D-glyceraldehyde-3-phosphate glycolaldehyde transferase (MNXR35646_i), EC 2.2.1.1
   D-xylulose 5-phosphate(2-) + D-erythrose 4-phosphate(2-) <=> D-glyceraldehyde 3-phosphate + beta-D-fructofuranose 6-phosphate(2-)  (intracellular)
   Genes: CKCE_0736

8. D-glyceraldehyde-3-phosphate:NADP+ oxidoreductase (phosphorylating) (MNXR2550_i), EC 1.2.1.13, 1.2.1.59
   H(+) + 3-phosphonato-D-glyceroyl phosphate(4-) + NADPH <=> NADP(+) + D-glyceraldehyde 3-phosphate + phosphate  (intracellular)
   Genes: CKCE_0737

9. (S)-Malate:NADP+ oxidoreductase(oxaloacetate-decarboxylating) (MNXR3471_i), EC 1.1.1.38, 1.1.1.39, 1.1.1.40, 4.1.1.3
   CO(2) + pyruvate + NADPH <=> NADP(+) + (S)-malate  (intracellular)
   Genes: CKCE_0175

10. (S)-malate:NAD+ oxidoreductase (decarboxylating) (MNXR3470_i), EC 1.1.1.38, 1.1.1.39, 1.1.1.40, 4.1.1.3
   NAD(+) + (S)-malate <=> NADH(2-) + CO(2) + pyruvate  (intracellular)
   Genes: CKCE_0175

11. phosphate:oxaloacetate carboxy-lyase (adding phosphate;phosphoenolpyruvate-forming) (MNXR4381_i), EC 4.1.1.31
   H(+) + oxaloacetate + phosphate <=> CO(2) + H2O + phosphoenolpyruvate  (intracellular)
   Genes: CKCE_0685

12. ATP:oxaloacetate carboxy-lyase (transphosphorylating;phosphoenolpyruvate-forming) (MNXR4383_i), EC 4.1.1.49
   CO(2) + ADP + phosphoenolpyruvate <=> ATP + oxaloacetate  (intracellular)
   Genes: CKCE_0685

13. D-Fructose-1,6-bisphosphate 1-phosphohydrolase (MNXR39683_i), EC 3.1.3.11
   H2O + D-fructofuranose 1,6-bisphosphate(4-) <=> beta-D-fructofuranose 6-phosphate(2-) + phosphate  (intracellular)
   Genes: CKCE_0254

14. Sedoheptulose 1,7-bisphosphate D-glyceraldehyde-3-phosphate-lyase (MNXR2186_i), EC 4.1.2.-, 4.1.2.13
   D-erythrose 4-phosphate(2-) + glycerone phosphate <=> sedoheptulose 1,7-bisphosphate(4-)  (intracellular)
   Genes: CKCE_0740

15. ATP:3-phospho-D-glycerate 1-phosphotransferase (MNXR4189_i), EC 2.7.2.3
   3-phosphonato-D-glyceroyl phosphate(4-) + ADP <=> 3-phospho-D-glycerate + ATP  (intracellular)
   Genes: CKCE_0738

Genes: CKCE_0740, CKCE_0737, CKCE_0110, CKCE_0254, CKCE_0738, CKCE_0736, CKCE_0024, CKCE_0652, CKCE_0685, CKCE_0175